Fatty acid biosynthesis in Thermoproteus tenax (strain ATCC 35583 / NBRC 100435 / JCM 9277 / Kra 1)
Subsystem of Path2Models BMID000000140664, a genome-scale metabolic model of Thermoproteus tenax (strain ATCC 35583 / NBRC 100435 / JCM 9277 / Kra 1). It holds 9 reactions and 5 genes.
The model assigns no subsystems; reactions are grouped by the KEGG pathway of their KEGG reaction, so a group may be only a fragment of its pathway. Arrows are two-way because the pipeline did not curate directions.

reaction | equation | compartment | EC | gene rule | PMID
MNXR192_i: R07763 | H(+) + 3-Oxostearoyl-[acp] + NADPH <=> 3-Hydroxyoctadecanoyl-[acp] + NADP(+) | intracellular | 1.1.1.100 | TTX_RS00530 [TTX_0104] or TTX_RS03805 [TTX_0792] or TTX_RS09200 [TTX_1906] | -
MNXR190_i: (3R)-3-Hydroxypalmitoyl-[acyl-carrier-protein]:NADP+ oxidoreductase | H(+) + 3-oxopalmitoyl-[acyl-carrier protein] + NADPH <=> (3R)-3-Hydroxypalmitoyl-[acyl-carrier protein] + NADP(+) | intracellular | 1.1.1.100, 2.3.1.85, 2.3.1.86 | TTX_RS00530 [TTX_0104] or TTX_RS03805 [TTX_0792] or TTX_RS09200 [TTX_1906] | -
MNXR188_i: (3R)-3-Hydroxytetradecanoyl-[acyl-carrier-protein]:NADP+ oxidoreductase | H(+) + 3-Oxotetradecanoyl-[acp] + NADPH <=> (3R)-3-Hydroxytetradecanoyl-[acyl-carrier protein] + NADP(+) | intracellular | 1.1.1.100, 2.3.1.85, 2.3.1.86 | TTX_RS00530 [TTX_0104] or TTX_RS03805 [TTX_0792] or TTX_RS09200 [TTX_1906] | -
MNXR186_i: (3R)-3-Hydroxydodecanoyl-[acyl-carrier-protein]:NADP+ oxidoreductase | H(+) + 3-Oxododecanoyl-[acp] + NADPH <=> (R)-3-Hydroxydodecanoyl-[acp] + NADP(+) | intracellular | 1.1.1.100, 2.3.1.85, 2.3.1.86 | TTX_RS00530 [TTX_0104] or TTX_RS03805 [TTX_0792] or TTX_RS09200 [TTX_1906] | -
MNXR185_i: (3R)-3-Hydroxydecanoyl-[acyl-carrier-protein]:NADP+ oxidoreductase | H(+) + 3-Oxodecanoyl-[acp] + NADPH <=> (3R)-3-Hydroxydecanoyl-[acyl-carrier protein] + NADP(+) | intracellular | 1.1.1.100, 2.3.1.85, 2.3.1.86 | TTX_RS00530 [TTX_0104] or TTX_RS03805 [TTX_0792] or TTX_RS09200 [TTX_1906] | -
MNXR196_i: (3R)-3-Hydroxyoctanoyl-[acyl-carrier-protein]:NADP+ oxidoreductase | H(+) + 3-Oxooctanoyl-[acp] + NADPH <=> (3R)-3-Hydroxyoctanoyl-[acyl-carrier protein] + NADP(+) | intracellular | 1.1.1.100, 2.3.1.85, 2.3.1.86 | TTX_RS00530 [TTX_0104] or TTX_RS03805 [TTX_0792] or TTX_RS09200 [TTX_1906] | -
MNXR195_i: (3R)-3-Hydroxyhexanoyl-[acyl-carrier-protein]:NADP+ oxidoreductase | H(+) + 3-Oxohexanoyl-[acp] + NADPH <=> (R)-3-Hydroxyhexanoyl-[acp] + NADP(+) | intracellular | 1.1.1.100, 2.3.1.85, 2.3.1.86 | TTX_RS00530 [TTX_0104] or TTX_RS03805 [TTX_0792] or TTX_RS09200 [TTX_1906] | -
MNXR15709_i: (3R)-3-Hydroxybutanoyl-[acyl-carrier protein]:NADP+ oxidoreductase | H(+) + acetoacetyl-[acyl-carrier protein] + NADPH <=> NADP(+) + (3R)-3-Hydroxybutanoyl-[acyl-carrier protein] | intracellular | 1.1.1.100, 2.3.1.85, 2.3.1.86 | TTX_RS00530 [TTX_0104] or TTX_RS03805 [TTX_0792] or TTX_RS09200 [TTX_1906] | -
MNXR2003_i: Palmitate:CoA ligase (AMP-forming) | diphosphate(3-) + AMP + palmitoyl-CoA <=> palmitate + CoA + ATP | intracellular | 6.2.1.12, 6.2.1.3 | TTX_RS04940 [TTX_1025] or MetaCyc_GJSY_1629_MONOMER | -

Genes: TTX_RS00530, TTX_RS03805, TTX_RS09200, TTX_RS04940, MetaCyc_GJSY_1629_MONOMER